# Cardiolipin Biosynthesis CL(16:0/18:0/16:1(9Z)/22:5(7Z,10Z,13Z,16Z,19Z)) (SMP0318212, PW323880)

Organism: Mus musculus
Category: Metabolite Pathway / Metabolic
Propagated by homology from PW239788

## Summary
Cardiolipin (CL) is an important component of the inner mitochondrial membrane where it constitutes about 20% of the total lipid composition. It is essential for the optimal function of numerous enzymes that are involved in mitochondrial energy metabolism (Wikipedia). Cardiolipin biosynthesis occurs mainly in the mitochondria, but there also exists an alternative synthesis route for CDP-diacylglycerol that takes place in the endoplasmic reticulum. This second route may supplement this pathway. All membrane-localized enzymes are coloured dark green in the image. First, dihydroxyacetone phosphate (or glycerone phosphate) from glycolysis is used by the cytosolic enzyme glycerol-3-phosphate dehydrogenase [NAD(+)] to synthesize sn-glycerol 3-phosphate. Second, the mitochondrial outer membrane enzyme glycerol-3-phosphate acyltransferase esterifies an acyl-group to the sn-1 position of sn-glycerol 3-phosphate to form 1-acyl-sn-glycerol 3-phosphate (lysophosphatidic acid or LPA). Third, the enzyme 1-acyl-sn-glycerol-3-phosphate acyltransferase converts LPA into phosphatidic acid (PA or 1,2-diacyl-sn-glycerol 3-phosphate) by esterifying an acyl-group to the sn-2 position of the glycerol backbone. PA is then transferred to the inner mitochondrial membrane to continue cardiolipin synthesis. Fourth, magnesium-dependent phosphatidate cytidylyltransferase catalyzes the conversion of PA into CDP-diacylglycerol. Fifth, CDP-diacylglycerol--glycerol-3-phosphate 3-phosphatidyltransferase synthesizes phosphatidylglycerophosphate (PGP). Sixth, phosphatidylglycerophosphatase and protein-tyrosine phosphatase dephosphorylates PGP to form phosphatidylglycerol (PG). Last, cardiolipin synthase catalyzes the synthesis of cardiolipin by transferring a phosphatidyl group from a second CDP-diacylglycerol to PG. It requires a divalent metal cation cofactor.

## Reactions among these elements
1. Dihydroxyacetone phosphate + NADH => Glycerol 3-phosphate + NAD; enzyme: Glycerol-3-phosphate dehydrogenase [NAD(+)], cytoplasmic (Gpd1)
2. LysoPA(16:0/0:0) + Stearoyl-CoA => PA(16:0/18:0) + Coenzyme A; enzyme: 1-Acyl-sn-glycerol-3-phosphate acyltransferase epsilon (Agpat5)
3. Cytidine triphosphate + PA(16:0/18:0) => Pyrophosphate + CDP-DG(16:0/18:0); enzyme: Phosphatidate cytidylyltransferase 2 (Cds2)
4. CDP-DG(16:0/18:0) + Glycerol 3-phosphate => PGP(16:0/18:0) + Cytidine monophosphate; enzyme: CDP-diacylglycerol--glycerol-3-phosphate 3-phosphatidyltransferase, mitochondrial (Pgs1)

## Proteins
Glycerol-3-phosphate dehydrogenase [NAD(+)], cytoplasmic (Gpd1, P13707); Glycerol-3-phosphate dehydrogenase [NAD(+)], cytoplasmic (Gpd1, Q5DTS5); 1-Acyl-sn-glycerol-3-phosphate acyltransferase epsilon (Agpat5, Q9D1E8); 1-acyl-sn-glycerol-3-phosphate acyltransferase epsilon (Agpat5, Q8CGN6); Phosphatidate cytidylyltransferase 2 (Cds2, Q99L43); Phosphatidate cytidylyltransferase 2 (Cds2, Q6NSU1); CDP-diacylglycerol--glycerol-3-phosphate 3-phosphatidyltransferase, mitochondrial (Pgs1, Q8BHF7); CDP-diacylglycerol--glycerol-3-phosphate 3-phosphatidyltransferase, mitochondrial (Pgs1, Q8R4R7); Phosphatidylglycerophosphatase and protein-tyrosine phosphatase 1 (Ptpmt1, Q66GT5); Phosphatidylglycerophosphatase and protein-tyrosine phosphatase 1 (Ptpmt1, Q9D622); Glycerol-3-phosphate acyltransferase; Cardiolipin synthase

## Genes in the diagram
Gpam, Crls1

## Metabolites
CDP-DG(16:0/18:0); CDP-DG(16:1(9Z)/22:5(7Z,10Z,13Z,16Z,19Z)); Coenzyme A; Cytidine monophosphate; Cytidine triphosphate; Dihydroxyacetone phosphate; Glycerol 3-phosphate; Hydrogen Ion; LysoPA(16:0/0:0); NAD; NADH; PA(16:0/18:0); PG(16:0/16:0); PGP(16:0/18:0); Phosphate; Pyrophosphate; Stearoyl-CoA; Water

## References
PMID 3027100, PMID 3755721, PMID 3015943, PMID 1721057, PMID 16682971, PMID 16141072